One subsystem of AGORA2 Escherichia coli KTE140, a genome-scale metabolic model of Escherichia coli KTE140, version 2.01: 15 reactions and 21 genes.

1. galactose-6-phosphate isomerase, EC 5.3.1.26
   6-Phospho-D-galactose <-> D-Tagatose 6-phosphate  (cytosol)
   Genes: WP_000151726.1 or A1YQ_RS20675

2. Galactitol-1-phosphate dehydrogenase, EC 1.1.1.251
   Galactitol 1-phosphate + NAD+ <-> H+ + NADH + D-Tagatose 6-phosphate  (cytosol)
   Genes: (WP_000844212.1 or A1YQ_RS10150) or (WP_000844212.1 or A1YQ_RS10150)

3. galactonate dehydratase, EC 4.2.1.6
   D-Galactonate -> 2-Dehydro-3-deoxy-D-galactonate + H2O  (cytosol)
   Genes: A1YQ_RS01440 or A1YQ_RS01440

4. 2-dehydro-3-deoxygalactonokinase, EC 2.7.1.58
   2-Dehydro-3-deoxy-D-galactonate + ATP -> 2-Dehydro-3-deoxy-D-galactonate 6-phosphate + ADP + H+  (cytosol)
   Genes: A1YQ_RS01430

5. 2-dehydro-3-deoxy-6-phosphogalactonate aldolase, EC 4.1.2.21
   2-Dehydro-3-deoxy-D-galactonate 6-phosphate <-> Glyceraldehyde 3-phosphate + Pyruvate  (cytosol)
   Genes: A1YQ_RS01435 or A1YQ_RS04805

6. Tagatose-bisphosphate aldolase, EC 4.1.2.40
   D-Tagatose 1,6-biphosphate <-> Dihydroxyacetone phosphate + Glyceraldehyde 3-phosphate  (cytosol)
   Genes: A1YQ_RS15450 or A1YQ_RS04425

7. galactitol-1-phosphate:NAD+ oxidoreductase
   Galactitol 1-phosphate + NAD+ <-> L-Tagatose 6-phosphate + NADH  (cytosol)
   Genes: WP_000844212.1 or A1YQ_RS10150

8. 3-Ketolactose galactohydrolase
   3-Ketolactose + H2O <-> 3-Keto-beta-D-galactose + beta D-glucose  (cytosol)
   Genes: A1YQ_RS19305

9. b-galactosidase, EC 3.2.1.23
   H2O + Lactose -> D-Galactose + D-glucose  (cytosol)
   Genes: A1YQ_RS19305 or A1YQ_RS19305

10. Galactokinase, EC 2.7.1.6
   ATP + D-Galactose -> ADP + D-galactopyranose 1-phosphate + H+  (cytosol)
   Genes: A1YQ_RS17280 or WP_000053399.1

11. Galactose-1-Phosphate Uridylyltransferase, EC 2.7.7.10, 2.7.7.64
   D-galactopyranose 1-phosphate + H+ + UTP <-> Diphosphate + UDP-D-galactose(2-)  (cytosol)
   Genes: WP_000191517.1 or A1YQ_RS17275

12. UDPglucose 4-Epimerase, EC 5.1.3.2
   UDPglucose <-> UDP-D-galactose(2-)  (cytosol)
   Genes: WP_001265443.1 or A1YQ_RS17270

13. UDPglucose-Hexose-1-Phosphate Uridylyltransferase, EC 2.7.7.12
   D-galactopyranose 1-phosphate + UDPglucose <-> D-Glucose 1-phosphate + UDP-D-galactose(2-)  (cytosol)

14. UTP-Glucose-1-Phosphate Uridylyltransferase, EC 2.7.7.9
   D-Glucose 1-phosphate + H+ + UTP <-> Diphosphate + UDPglucose  (cytosol)
   Genes: WP_000718999.1 or A1YQ_RS10570 or A1YQ_RS14285

15. 1,4-Lactone hydroxyacylhydrolase
   1,4-Lactone + H2O <-> 4-Hydroxyacid + H+  (cytosol)
   Genes: WP_000635534.1

Genes: A1YQ_RS01430, A1YQ_RS01435, A1YQ_RS04805, WP_000151726.1, A1YQ_RS20675, A1YQ_RS01440, A1YQ_RS17280, WP_000053399.1, WP_000191517.1, A1YQ_RS17275, WP_000718999.1, A1YQ_RS10570, A1YQ_RS14285, WP_000844212.1, A1YQ_RS10150, A1YQ_RS19305, WP_000635534.1, A1YQ_RS15450, A1YQ_RS04425, WP_001265443.1, A1YQ_RS17270

Subsystem: Galactose metabolism